AGORA2 Escherichia coli p0305293 2: Pyrimidine catabolism
Organism: Escherichia coli p0305293 2
12 reactions and 7 genes.

- cytosine + Water + proton → Ammonium + uracil in the cytosol. Cytosine Deaminase (EC 3.5.4.1), encoded by ECP03052932_RS03445.
- hydrogenphosphate + Uridine ⇌ alpha-D-Ribose 1-phosphate + uracil in the cytosol. Pyrimidine-Nucleoside Phosphorylase (Uracil) (EC 2.4.2.2, 2.4.2.3), encoded by ECP03052932_RS22630.
- dUTP + Water → dUMP + proton + Diphosphate in the cytosol. DUTP Diphosphatase (EC 3.6.1.-, 3.6.1.23, 3.6.1.9), encoded by ECP03052932_RS21540.
- dUMP + Water → Deoxyuridine + hydrogenphosphate in the cytosol. 5-Nucleotidase (dUMP) (EC 3.1.3.5, 3.1.3.89), encoded by ECP03052932_RS04155 or ECP03052932_RS16665.
- 5-Methylcytosine + Water + proton → Ammonium + Thymine in the cytosol. 5-Methylcytosine aminohydrolase (EC 3.5.4.1), encoded by ECP03052932_RS03445.
- hydrogenphosphate + Thymidine ⇌ 2-Deoxy-D-ribose 1-phosphate + Thymine in the cytosol. Thymidine Phosphorylase (EC 2.4.2.2, 2.4.2.4), encoded by ECP03052932_RS25980.
- Water + UMP → hydrogenphosphate + Uridine in the cytosol. 5-Nucleotidase (UMP) (EC 3.1.3.5), encoded by ECP03052932_RS04155.
- dCMP + Water → Deoxycytidine + hydrogenphosphate in the cytosol. 5-Nucleotidase (dCMP) (EC 3.1.3.5, 3.1.3.89), encoded by ECP03052932_RS04155.
- Deoxycytidine + Water + proton → Deoxyuridine + Ammonium in the cytosol. Deoxycytidine Deaminase (EC 3.5.4.5), encoded by ECP03052932_RS13655.
- CMP + Water → Cytidine + hydrogenphosphate in the cytosol. 5-Nucleotidase (CMP) (EC 3.1.3.5, 3.1.3.91), encoded by ECP03052932_RS04155.
- Cytidine + Water + proton → Ammonium + Uridine in the cytosol. Cytidine Deaminase (EC 3.5.4.5), encoded by ECP03052932_RS13655.
- dTMP + Water → hydrogenphosphate + Thymidine in the cytosol. 5-Nucleotidase (dTMP) (EC 3.1.3.35, 3.1.3.5, 3.1.3.89), encoded by ECP03052932_RS04155.